One subsystem of R_gnavus (DriesClose/Validation-PaRMMoSaHN), a genome-scale metabolic model of an organism or community that the file does not name: 5 reactions and 1 gene.

- H+ + O2 + strcoa → H2O2 + (2E)-Octadecenoyl-CoA in the cytosol. acyl-CoA oxidase (octadecanoyl-CoA), peroxisomal (EC 1.3.3.6), encoded by BPNJPA_01080.
- O2 + Palmitoyl-CoA → H2O2 + (2E)-Hexadecenoyl-CoA in the cytosol. acyl-CoA oxidase (hexadecanoyl-CoA), peroxisomal (EC 1.3.3.6), encoded by BPNJPA_01080.
- O2 + Myristoyl-CoA → H2O2 + (2E)-Tetradecenoyl-CoA in the cytosol. acyl-CoA oxidase (EC 1.3.3.6), encoded by BPNJPA_01080.
- O2 + Lauroyl-CoA → H2O2 + (2E)-Dodecenoyl-CoA in the cytosol. acyl-CoA oxidase (dodecanoyl-CoA), peroxisomal (EC 1.3.3.6), encoded by BPNJPA_01080.
- O2 + Decanoyl-CoA → H2O2 + (2E)-Decenoyl-CoA in the cytosol. acyl-CoA oxidase (decanoyl-CoA), peroxisomal (EC 1.3.3.6), encoded by BPNJPA_01080.

Subsystem: fatty acid beta-oxidation II (peroxisome)